Vitamin B6 metabolism in Eucalyptus grandis
Subsystem of Eucalyptus_grandis_SEED_model (dengxiao01/model_contorl), a genome-scale metabolic model of Eucalyptus grandis. It holds 14 reactions and 3 genes.
The model file names no subsystems; reactions are grouped by the subsystem or pathway that their identifiers have in BiGG, VMH, KEGG or MetaCyc, so a group may be only a fragment of its pathway.

reaction | equation | compartment | EC | gene rule | PMID
Pyridoxine:NADP+ 4-oxidoreductase | NADP + Pyridoxol <-> NADPH + H+ + Pyridoxal | cytosol_0 | 1.1.1.65 | Eucgr.A01423.1 | -
pyridoxal-5'-phosphate phosphohydrolase | H2O + Pyridoxal phosphate <-> Phosphate + Pyridoxal | cytosol_0 | 3.1.3.74 | unknown gene | -
ATP:pyridoxal 5'-phosphotransferase | ATP + Pyridoxal -> ADP + Pyridoxal phosphate + H+ | cytosol_0 | 2.7.1.35 | Eucgr.F02818.1 | -
Pyridoxamine:pyruvate aminotransferase | Pyruvate + PM <-> L-Alanine + Pyridoxal | cytosol_0 | 2.6.1.30 | unknown gene | -
Pyridoxine:NADP+ 4-oxidoreductase | NADP + Pyridoxol <-> NADPH + H+ + Pyridoxal | stroma_0 | 1.1.1.65 | Eucgr.A01423.1 | -
ATP:pyridoxal 5'-phosphotransferase | ATP + Pyridoxal -> ADP + Pyridoxal phosphate + H+ | stroma_0 | 2.7.1.35 | Eucgr.F02818.1 | -
ATP pyridoxine 5 phosphotransferase | ATP + Pyridoxol -> ADP + H+ + Pyridoxine phosphate | cytosol_0 | 2.7.1.-, 2.7.1.35 | Eucgr.F02818.1 | -
Pyridoxine 5-phosphate:oxygen oxidoreductase (deaminating) | O2 + Pyridoxine phosphate -> Pyridoxal phosphate + H2O2 | cytosol_0 | 1.4.3.5 | Eucgr.F02123.1 | -
ATP pyridoxine 5 phosphotransferase d0 | ATP + Pyridoxol -> ADP + H+ + Pyridoxine phosphate | stroma_0 | 2.7.1.-, 2.7.1.35 | Eucgr.F02818.1 | -
Pyridoxine 5-phosphate:oxygen oxidoreductase (deaminating) | O2 + Pyridoxine phosphate -> Pyridoxal phosphate + H2O2 | stroma_0 | 1.4.3.5 | Eucgr.F02123.1 | -
ATP:pyridoxal 5'-phosphotransferase | ATP + PM -> ADP + H+ + Pyridoxamine phosphate | cytosol_0 | 2.7.1.35 | Eucgr.F02818.1 | -
Pyridoxamine-5'-phosphate:oxygen oxidoreductase (deaminating) | H2O + O2 + Pyridoxamine phosphate -> NH3 + Pyridoxal phosphate + H2O2 | cytosol_0 | 1.4.3.5 | Eucgr.F02123.1 | -
ATP:pyridoxal 5'-phosphotransferase | ATP + PM -> ADP + H+ + Pyridoxamine phosphate | stroma_0 | 2.7.1.35 | Eucgr.F02818.1 | -
Pyridoxamine-5'-phosphate:oxygen oxidoreductase (deaminating) | H2O + O2 + Pyridoxamine phosphate -> NH3 + Pyridoxal phosphate + H2O2 | stroma_0 | 1.4.3.5 | Eucgr.F02123.1 | -